# Polyketide sugar unit biosynthesis - Sphingomonas sp. R1
KEGG pathway sprr00523
Organism: Sphingomonas sp. R1 (Prokaryotes > Bacteria > Alphaproteobacteria > Sphingomonas)
Genes are placed on KEGG's reference pathway by orthology. The organism may not use every step.
Only part of this genome's gene assignments is listed here.
Class: Metabolism > Metabolism of terpenoids and polyketides

dTDP-L-Rha biosynthesis, Glc-1P => dTDP-L-Rha (module M00793, complete in this genome)
1) D-Glucose 1-phosphate => dTDP-glucose. Reaction R02328.
2) dTDP-glucose => dTDP-4-oxo-6-deoxy-D-glucose. dTDP-glucose <=> dTDP-4-oxo-6-deoxy-D-glucose + H2O (R06513, EC 4.2.1.46). Catalysed by dTDP-glucose 4,6-dehydratase: rfbB (OIM94_08685).
3) dTDP-4-oxo-6-deoxy-D-glucose <=> dTDP-4-dehydro-beta-L-rhamnose (R06514, EC 5.1.3.13). Catalysed by dTDP-4-dehydrorhamnose 3,5-epimerase: rfbC (OIM94_08680).
4) dTDP-4-dehydro-beta-L-rhamnose => dTDP-L-rhamnose. dTDP-L-rhamnose + NADP+ <=> dTDP-4-dehydro-beta-L-rhamnose + NADPH + H+ (R02777, EC 1.1.1.133). Catalysed by dTDP-4-dehydrorhamnose reductase: rfbD (OIM94_08690).

Further reactions
  dTDP-6-deoxy-beta-L-talose <=> dTDP-L-rhamnose (R10279, EC 5.1.3.25). Catalysed by dTDP-L-rhamnose 4-epimerase: OIM94_00770.

Modules complete in this genome
  dTDP-L-Rha biosynthesis, Glc-1P => dTDP-L-Rha (M00793)
